bin22.fa_assembly.RAST.mdl (vicru93/Community-scale-metabolic-modelling-in-AD): Exchange and demand reactions
Organism: an organism or community that the file does not name
84 reactions.

Boundary reactions, extracellular space, both ways: 4-Hydroxybenzoate; Enterobactin; Calomide; Hg2+; Methanol; D-Lactate; Spermidine; Zn2+; Ca2+; Pb; L-Proline; H+; Vitamin B12r; Thiamin; Mg; L-Isoleucine; H2; Mn2+; Cbl; Putrescine; Pyruvate; Molybdate; BET; L-Methionine; L-Serine; D-Alanine; DMSO; Co2+; Fe-enterochlin; Acetaldehyde; Sulfite; Cytosine; Nitrite; L-methionine R-oxide; Cu2+; Tetrathionate; L-Leucine; AMP; NO; Glucuronate; Vitamin B12; D-Methionine; Uracil; Ala-Ala; Citrate; Allantoin; H2S2O3; Cl-; L-Tryptophan; BIOT; Folate; D-Galacturonate; Cys-Gly; Acetate; Glycine; O2; Succinate; Phosphate; CO2; Na+; NH3; L-Methionine S-oxide; Nitrous oxide; Ni2+; L-Arabinose; PPi; D-Serine; Inosine; Fe2+; K+; fe3; H2O; CoA; Maltose; Ethanol; 5-Aminolevulinate; Cd2+; H2S; Methyl sulfide; L-Valine; Formate; tungstate.

Boundary reactions, cytosol, leaves the system: S-Adenosyl-4-methylthio-2-oxobutanoate; Biomass.